A KEGG organism pathway
Organism: Achromobacter xylosoxidans A8 (Prokaryotes > Bacteria > Betaproteobacteria > Achromobacter) (part 2 of 10)
Projected from a reference pathway through KEGG orthologs, so not all of it need apply to this organism.

Reaction sequence 5
3. 5'-Phosphoribosylglycinamide <=> 5'-Phosphoribosyl-N-formylglycinamide. 10-Formyltetrahydrofolate + 5'-Phosphoribosylglycinamide <=> Tetrahydrofolate + 5'-Phosphoribosyl-N-formylglycinamide (R04325, EC 2.1.2.2). Catalysed by phosphoribosylglycinamide formyltransferase 1: purN (AXYL_04080). Alternatively: Formate + ATP + 5'-Phosphoribosylglycinamide <=> ADP + Orthophosphate + 5'-Phosphoribosyl-N-formylglycinamide (R06974, EC 6.3.1.21). Catalysed by phosphoribosylglycinamide formyltransferase 2: purT (AXYL_06136).
4. 5'-Phosphoribosyl-N-formylglycinamide <=> 2-(Formamido)-N1-(5'-phosphoribosyl)acetamidine. ATP + 5'-Phosphoribosyl-N-formylglycinamide + L-Glutamine + H2O <=> ADP + Orthophosphate + 2-(Formamido)-N1-(5'-phosphoribosyl)acetamidine + L-Glutamate (R04463, EC 6.3.5.3). Catalysed by phosphoribosylformylglycinamidine synthase: purL (AXYL_03845).
5. 2-(Formamido)-N1-(5'-phosphoribosyl)acetamidine <=> Aminoimidazole ribotide. ATP + 2-(Formamido)-N1-(5'-phosphoribosyl)acetamidine <=> ADP + Orthophosphate + Aminoimidazole ribotide (R04208, EC 6.3.3.1). Catalysed by phosphoribosylformylglycinamidine cyclo-ligase: purM (AXYL_00907).
6. Aminoimidazole ribotide <=> 5-Carboxyamino-1-(5-phospho-D-ribosyl)imidazole. ATP + Aminoimidazole ribotide + HCO3- <=> ADP + Orthophosphate + 5-Carboxyamino-1-(5-phospho-D-ribosyl)imidazole (R07404, EC 6.3.4.18). Catalysed by 5-(carboxyamino)imidazole ribonucleotide synthase: purK (AXYL_05060).
7. 5-Carboxyamino-1-(5-phospho-D-ribosyl)imidazole <=> 1-(5-Phospho-D-ribosyl)-5-amino-4-imidazolecarboxylate (R07405, EC 5.4.99.18). Catalysed by 5-(carboxyamino)imidazole ribonucleotide mutase: purE (AXYL_05061).
8. 1-(5-Phospho-D-ribosyl)-5-amino-4-imidazolecarboxylate <=> 1-(5'-Phosphoribosyl)-5-amino-4-(N-succinocarboxamide)-imidazole. ATP + 1-(5-Phospho-D-ribosyl)-5-amino-4-imidazolecarboxylate + L-Aspartate <=> ADP + Orthophosphate + 1-(5'-Phosphoribosyl)-5-amino-4-(N-succinocarboxamide)-imidazole (R04591, EC 6.3.2.6). Catalysed by phosphoribosylaminoimidazole-succinocarboxamide synthase: purC (AXYL_05064).
9. 1-(5'-Phosphoribosyl)-5-amino-4-(N-succinocarboxamide)-imidazole <=> 1-(5'-Phosphoribosyl)-5-amino-4-imidazolecarboxamide. 1-(5'-Phosphoribosyl)-5-amino-4-(N-succinocarboxamide)-imidazole <=> Fumarate + 1-(5'-Phosphoribosyl)-5-amino-4-imidazolecarboxamide (R04559, EC 4.3.2.2). Catalysed by adenylosuccinate lyase: purB (AXYL_01923).
10. 1-(5'-Phosphoribosyl)-5-amino-4-imidazolecarboxamide <=> 1-(5'-Phosphoribosyl)-5-formamido-4-imidazolecarboxamide. 10-Formyltetrahydrofolate + 1-(5'-Phosphoribosyl)-5-amino-4-imidazolecarboxamide <=> Tetrahydrofolate + 1-(5'-Phosphoribosyl)-5-formamido-4-imidazolecarboxamide (R04560, EC 2.1.2.3). Catalysed by phosphoribosylaminoimidazolecarboxamide formyltransferase / IMP cyclohydrolase: purH (AXYL_00991).
11. 1-(5'-Phosphoribosyl)-5-formamido-4-imidazolecarboxamide <=> IMP. IMP + H2O <=> 1-(5'-Phosphoribosyl)-5-formamido-4-imidazolecarboxamide (R01127, EC 3.5.4.10). Catalysed by phosphoribosylaminoimidazolecarboxamide formyltransferase / IMP cyclohydrolase: purH.

Reaction sequence 6
1. Pyruvate <=> (S)-2-Acetolactate. (S)-2-Acetolactate + CO2 <=> 2 Pyruvate (R00226, EC 2.2.1.6). Catalysed by acetolactate synthase I/II/III large subunit: ilvB1 (AXYL_00060), atrC (AXYL_00539), ilvB2 (AXYL_00803), ilvB3 (AXYL_01238), AXYL_03046, AXYL_03087, AXYL_03092, AXYL_04688, AXYL_05024, AXYL_05048, AXYL_05508; acetolactate synthase I/III small subunit: ilvN (AXYL_01239).
2. (S)-2-Acetolactate <=> 3-Hydroxy-3-methyl-2-oxobutanoic acid (R05071, EC 1.1.1.86). Catalysed by ketol-acid reductoisomerase: ilvC (AXYL_01240).
3. 3-Hydroxy-3-methyl-2-oxobutanoic acid => (R)-2,3-Dihydroxy-3-methylbutanoate. (R)-2,3-Dihydroxy-3-methylbutanoate + NADP+ <=> 3-Hydroxy-3-methyl-2-oxobutanoic acid + NADPH + H+ (R04440, EC 1.1.1.86). Catalysed by ketol-acid reductoisomerase: ilvC.
Alternative to steps 2-3: (S)-2-Acetolactate => (R)-2,3-Dihydroxy-3-methylbutanoate. (R)-2,3-Dihydroxy-3-methylbutanoate + NADP+ <=> (S)-2-Acetolactate + NADPH + H+ (R04439, EC 1.1.1.86). Catalysed by ketol-acid reductoisomerase: ilvC.
4. (R)-2,3-Dihydroxy-3-methylbutanoate <=> 3-Methyl-2-oxobutanoic acid. (R)-2,3-Dihydroxy-3-methylbutanoate <=> 3-Methyl-2-oxobutanoic acid + H2O (R04441, EC 4.2.1.9). Catalysed by dihydroxy-acid dehydratase: ilvD1 (AXYL_00765), ilvD2 (AXYL_03789), ilvD3 (AXYL_05937).
5. 3-Methyl-2-oxobutanoic acid <=> L-Valine. L-Valine + 2-Oxoglutarate <=> 3-Methyl-2-oxobutanoic acid + L-Glutamate (R01214, EC 2.6.1.42). Catalysed by branched-chain amino acid aminotransferase: ilvE (AXYL_01012), AXYL_01507.
6. New starting compound: 2-Oxobutanoate <=> (S)-2-Aceto-2-hydroxybutanoate. Pyruvate + 2-Oxobutanoate <=> (S)-2-Aceto-2-hydroxybutanoate + CO2 (R08648, EC 2.2.1.6). Catalysed by acetolactate synthase I/II/III large subunit: ilvB1, atrC, ilvB2, ilvB3, AXYL_03046, AXYL_03087, AXYL_03092, AXYL_04688, AXYL_05024, AXYL_05048, AXYL_05508; acetolactate synthase I/III small subunit: ilvN.
7. (S)-2-Aceto-2-hydroxybutanoate <=> (R)-3-Hydroxy-3-methyl-2-oxopentanoate (R05069, EC 1.1.1.86). Catalysed by ketol-acid reductoisomerase: ilvC.
8. (R)-3-Hydroxy-3-methyl-2-oxopentanoate => (R)-2,3-Dihydroxy-3-methylpentanoate. (R)-2,3-Dihydroxy-3-methylpentanoate + NADP+ <=> (R)-3-Hydroxy-3-methyl-2-oxopentanoate + NADPH + H+ (R05068, EC 1.1.1.86). Catalysed by ketol-acid reductoisomerase: ilvC.
9. (R)-2,3-Dihydroxy-3-methylpentanoate <=> (S)-3-Methyl-2-oxopentanoic acid. (R)-2,3-Dihydroxy-3-methylpentanoate <=> (S)-3-Methyl-2-oxopentanoic acid + H2O (R05070, EC 4.2.1.9). Catalysed by dihydroxy-acid dehydratase: ilvD1, ilvD2, ilvD3.
10. (S)-3-Methyl-2-oxopentanoic acid <=> L-Isoleucine. L-Isoleucine + 2-Oxoglutarate <=> (S)-3-Methyl-2-oxopentanoic acid + L-Glutamate (R02199, EC 2.6.1.42). Catalysed by branched-chain amino acid aminotransferase: ilvE, AXYL_01507.

Reaction sequence 7
1. L-Glutamate <=> L-Glutamyl-tRNA(Glu). tRNA(Glu) + L-Glutamate + ATP <=> L-Glutamyl-tRNA(Glu) + Diphosphate + AMP (R05578, EC 6.1.1.17). Catalysed by glutamyl-tRNA synthetase: gltX (AXYL_00646).
2. L-Glutamyl-tRNA(Glu) <=> (S)-4-Amino-5-oxopentanoate. L-Glutamyl-tRNA(Glu) + NADPH + H+ <=> (S)-4-Amino-5-oxopentanoate + tRNA(Glu) + NADP+ (R04109, EC 1.2.1.70). Catalysed by glutamyl-tRNA reductase: hemA (AXYL_05961).
3. (S)-4-Amino-5-oxopentanoate <=> 5-Aminolevulinate. 5-Aminolevulinate <=> (S)-4-Amino-5-oxopentanoate (R02272, EC 5.4.3.8). Catalysed by glutamate-1-semialdehyde 2,1-aminomutase: hemL (AXYL_00600).
4. 5-Aminolevulinate <=> Porphobilinogen. 2 5-Aminolevulinate <=> Porphobilinogen + 2 H2O (R00036, EC 4.2.1.24). Catalysed by porphobilinogen synthase: hemB (AXYL_06408).
5. Porphobilinogen <=> Hydroxymethylbilane. 4 Porphobilinogen + H2O <=> Hydroxymethylbilane + 4 Ammonia (R00084, EC 2.5.1.61). Catalysed by hydroxymethylbilane synthase: hemC (AXYL_01881).
6. Hydroxymethylbilane <=> Uroporphyrinogen III. Hydroxymethylbilane <=> Uroporphyrinogen III + H2O (R03165, EC 4.2.1.75). Catalysed by uroporphyrinogen-III synthase: hemD (AXYL_01882).
7. Uroporphyrinogen III <=> Coproporphyrinogen III. Uroporphyrinogen III <=> Coproporphyrinogen III + 4 CO2 (R03197, EC 4.1.1.37). Catalysed by uroporphyrinogen decarboxylase: hemE (AXYL_00380).
8. Coproporphyrinogen III <=> Protoporphyrinogen IX. Coproporphyrinogen III + Oxygen <=> Protoporphyrinogen IX + 2 CO2 + 2 H2O (R03220, EC 1.3.3.3). Catalysed by coproporphyrinogen III oxidase: hemF (AXYL_02108). Alternatively: Coproporphyrinogen III + 2 S-Adenosyl-L-methionine <=> Protoporphyrinogen IX + 2 CO2 + 2 L-Methionine + 2 5'-Deoxyadenosine (R06895, EC 1.3.98.3). Catalysed by oxygen-independent coproporphyrinogen III oxidase: hemN1 (AXYL_02260).
9. Protoporphyrinogen IX <=> Protoporphyrin. Protoporphyrinogen IX + 3 Acceptor <=> Protoporphyrin + 3 Reduced acceptor (R12605, EC 1.3.99.-). Catalysed by protoporphyrinogen IX oxidase: AXYL_01623, AXYL_04297.
10. Protoporphyrin <=> Heme. Protoporphyrin + Fe2+ <=> Heme + 2 H+ (R00310, EC 4.98.1.1). Catalysed by protoporphyrin/coproporphyrin ferrochelatase: hemH (AXYL_01168).

Reaction sequence 8
1. 5-Phospho-alpha-D-ribose 1-diphosphate <=> 1-(5-Phospho-D-ribosyl)-ATP. 1-(5-Phospho-D-ribosyl)-ATP + Diphosphate <=> ATP + 5-Phospho-alpha-D-ribose 1-diphosphate (R01071, EC 2.4.2.17). Catalysed by ATP phosphoribosyltransferase: hisG (AXYL_00191); ATP phosphoribosyltransferase regulatory subunit: hisZ (AXYL_02183).
2. 1-(5-Phospho-D-ribosyl)-ATP <=> Phosphoribosyl-AMP. 1-(5-Phospho-D-ribosyl)-ATP + H2O <=> Phosphoribosyl-AMP + Diphosphate (R04035, EC 3.6.1.31). Catalysed by phosphoribosyl-ATP pyrophosphohydrolase: hisE (AXYL_00183).
3. Phosphoribosyl-AMP <=> 5-(5-Phospho-D-ribosylaminoformimino)-1-(5-phosphoribosyl)-imidazole-4-carboxamide. Phosphoribosyl-AMP + H2O <=> 5-(5-Phospho-D-ribosylaminoformimino)-1-(5-phosphoribosyl)-imidazole-4-carboxamide (R04037, EC 3.5.4.19). Catalysed by phosphoribosyl-AMP cyclohydrolase: hisI (AXYL_00184).
4. 5-(5-Phospho-D-ribosylaminoformimino)-1-(5-phosphoribosyl)-imidazole-4-carboxamide <=> N-(5'-Phospho-D-1'-ribulosylformimino)-5-amino-1-(5''-phospho-D-ribosyl)-4-imidazolecarboxamide (R04640, EC 5.3.1.16). Catalysed by phosphoribosylformimino-5-aminoimidazole carboxamide ribotide isomerase: hisA (AXYL_00186).
5. N-(5'-Phospho-D-1'-ribulosylformimino)-5-amino-1-(5''-phospho-D-ribosyl)-4-imidazolecarboxamide <=> D-erythro-1-(Imidazol-4-yl)glycerol 3-phosphate. N-(5'-Phospho-D-1'-ribulosylformimino)-5-amino-1-(5''-phospho-D-ribosyl)-4-imidazolecarboxamide + L-Glutamine <=> D-erythro-1-(Imidazol-4-yl)glycerol 3-phosphate + 1-(5'-Phosphoribosyl)-5-amino-4-imidazolecarboxamide + L-Glutamate (R04558, EC 4.3.2.10). Catalysed by imidazole glycerol-phosphate synthase subunit HisF: hisF (AXYL_00185), AXYL_06293; imidazole glycerol-phosphate synthase subunit HisH: hisH1 (AXYL_00187), hisH2 (AXYL_06292).
6. D-erythro-1-(Imidazol-4-yl)glycerol 3-phosphate <=> 3-(Imidazol-4-yl)-2-oxopropyl phosphate. D-erythro-1-(Imidazol-4-yl)glycerol 3-phosphate <=> 3-(Imidazol-4-yl)-2-oxopropyl phosphate + H2O (R03457, EC 4.2.1.19). Catalysed by imidazoleglycerol-phosphate dehydratase: hisB (AXYL_00188).
7. 3-(Imidazol-4-yl)-2-oxopropyl phosphate <=> L-Histidinol phosphate. L-Histidinol phosphate + 2-Oxoglutarate <=> 3-(Imidazol-4-yl)-2-oxopropyl phosphate + L-Glutamate (R03243, EC 2.6.1.9). Catalysed by histidinol-phosphate aminotransferase: hisC1 (AXYL_00189), hisC2 (AXYL_01713), hisC3 (AXYL_02178).
8. L-Histidinol phosphate <=> L-Histidinol. L-Histidinol phosphate + H2O <=> L-Histidinol + Orthophosphate (R03013, EC 3.1.3.15). Catalysed by histidinol-phosphatase: hisN (AXYL_06485); histidinol-phosphatase: AXYL_00905.
9. L-Histidinol <=> L-Histidinal. L-Histidinol + NAD+ <=> L-Histidinal + NADH + H+ (R03012, EC 1.1.1.23). Catalysed by histidinol dehydrogenase: hisD1 (AXYL_00190).
10. L-Histidinal <=> L-Histidine. L-Histidinal + H2O + NAD+ <=> L-Histidine + NADH + H+ (R01163, EC 1.1.1.23). Catalysed by histidinol dehydrogenase: hisD1.

Reaction sequence 9
1. L-Aspartate <=> 4-Phospho-L-aspartate. ATP + L-Aspartate <=> ADP + 4-Phospho-L-aspartate (R00480, EC 2.7.2.4). Catalysed by aspartate kinase: lysC (AXYL_04536).
2. 4-Phospho-L-aspartate <=> L-Aspartate 4-semialdehyde. L-Aspartate 4-semialdehyde + Orthophosphate + NADP+ <=> 4-Phospho-L-aspartate + NADPH + H+ (R02291, EC 1.2.1.11). Catalysed by aspartate-semialdehyde dehydrogenase: asd (AXYL_02237).
3. L-Aspartate 4-semialdehyde <=> (2S,4S)-4-Hydroxy-2,3,4,5-tetrahydrodipicolinate. L-Aspartate 4-semialdehyde + Pyruvate <=> (2S,4S)-4-Hydroxy-2,3,4,5-tetrahydrodipicolinate + H2O (R10147, EC 4.3.3.7). Catalysed by 4-hydroxy-tetrahydrodipicolinate synthase: dapA1 (AXYL_01187), AXYL_01532, dapA2 (AXYL_04596), AXYL_05765, AXYL_05810, dapA3 (AXYL_06329).
4. (2S,4S)-4-Hydroxy-2,3,4,5-tetrahydrodipicolinate <=> 2,3,4,5-Tetrahydrodipicolinate. 2,3,4,5-Tetrahydrodipicolinate + NAD+ + H2O <=> (2S,4S)-4-Hydroxy-2,3,4,5-tetrahydrodipicolinate + NADH + H+ (R04198, EC 1.17.1.8). Catalysed by 4-hydroxy-tetrahydrodipicolinate reductase: dapB (AXYL_01162). Alternatively: 2,3,4,5-Tetrahydrodipicolinate + NADP+ + H2O <=> (2S,4S)-4-Hydroxy-2,3,4,5-tetrahydrodipicolinate + NADPH + H+ (R04199, EC 1.17.1.8). Catalysed by 4-hydroxy-tetrahydrodipicolinate reductase: dapB.
5. 2,3,4,5-Tetrahydrodipicolinate <=> N-Succinyl-2-L-amino-6-oxoheptanedioate. Succinyl-CoA + 2,3,4,5-Tetrahydrodipicolinate + H2O <=> CoA + N-Succinyl-2-L-amino-6-oxoheptanedioate (R04365, EC 2.3.1.117). Catalysed by 2,3,4,5-tetrahydropyridine-2,6-dicarboxylate N-succinyltransferase: dapD1 (AXYL_00385), dapD2 (AXYL_04067).
6. N-Succinyl-2-L-amino-6-oxoheptanedioate <=> N-Succinyl-LL-2,6-diaminoheptanedioate. N-Succinyl-LL-2,6-diaminoheptanedioate + 2-Oxoglutarate <=> N-Succinyl-2-L-amino-6-oxoheptanedioate + L-Glutamate (R04475, EC 2.6.1.17). Catalysed by acetylornithine/N-succinyldiaminopimelate aminotransferase: AXYL_00078, argD (AXYL_01974); N-succinyldiaminopimelate aminotransferase: dapC (AXYL_04066).
7. N-Succinyl-LL-2,6-diaminoheptanedioate <=> LL-2,6-Diaminoheptanedioate. N-Succinyl-LL-2,6-diaminoheptanedioate + H2O <=> Succinate + LL-2,6-Diaminoheptanedioate (R02734, EC 3.5.1.18). Catalysed by succinyl-diaminopimelate desuccinylase: AXYL_01640, dapE (AXYL_04068).
8. LL-2,6-Diaminoheptanedioate <=> meso-2,6-Diaminoheptanedioate (R02735, EC 5.1.1.7). Catalysed by diaminopimelate epimerase: dapF (AXYL_06246).
9. meso-2,6-Diaminoheptanedioate <=> L-Lysine. meso-2,6-Diaminoheptanedioate <=> L-Lysine + CO2 (R00451, EC 4.1.1.20). Catalysed by diaminopimelate decarboxylase: lysA1 (AXYL_04156), lysA2 (AXYL_06380).

Reaction sequence 10
1. Malonyl-[acyl-carrier protein] <=> Malonyl-[acp] methyl ester. S-Adenosyl-L-methionine + Malonyl-[acyl-carrier protein] <=> S-Adenosyl-L-homocysteine + Malonyl-[acp] methyl ester (R09543, EC 2.1.1.197). Catalysed by malonyl-CoA O-methyltransferase: bioD (AXYL_04369), AXYL_06078.
2. Malonyl-[acp] methyl ester <=> 3-Ketoglutaryl-[acp] methyl ester. Malonyl-[acp] methyl ester + Malonyl-[acyl-carrier protein] <=> 3-Ketoglutaryl-[acp] methyl ester + CO2 + Acyl-carrier protein (R10115, EC 2.3.1.179, 2.3.1.41). Catalysed by 3-oxoacyl-[acyl-carrier-protein] synthase I: AXYL_02348; 3-oxoacyl-[acyl-carrier-protein] synthase II: fabF, AXYL_02345.
3. 3-Ketoglutaryl-[acp] methyl ester <=> 3-Hydroxyglutaryl-[acp] methyl ester. 3-Ketoglutaryl-[acp] methyl ester + NADPH + H+ <=> 3-Hydroxyglutaryl-[acp] methyl ester + NADP+ (R10116, EC 1.1.1.100). Catalysed by 3-oxoacyl-[acyl-carrier protein] reductase: fabG1, AXYL_00522, phbB1, AXYL_00804, AXYL_00847, fabG2, fabG3, fabG5, AXYL_02490, AXYL_02609, AXYL_02888, fabG6, fabG7, AXYL_03788, AXYL_03872, AXYL_04183, AXYL_04787, AXYL_04869, fabG8, fabG9, AXYL_05809, AXYL_05924, AXYL_05949, AXYL_06098.
4. 3-Hydroxyglutaryl-[acp] methyl ester <=> Enoylglutaryl-[acp] methyl ester. 3-Hydroxyglutaryl-[acp] methyl ester <=> Enoylglutaryl-[acp] methyl ester + H2O (R10117, EC 4.2.1.59). Catalysed by 3-hydroxyacyl-[acyl-carrier-protein] dehydratase: fabZ.
5. Enoylglutaryl-[acp] methyl ester <=> Glutaryl-[acp] methyl ester. Enoylglutaryl-[acp] methyl ester + NADPH + H+ <=> Glutaryl-[acp] methyl ester + NADP+ (R10118, EC 1.3.1.10). Catalysed by enoyl-[acyl-carrier protein] reductase I: AXYL_00692, AXYL_05113.
6. Glutaryl-[acp] methyl ester <=> 3-Ketopimeloyl-[acp] methyl ester. Glutaryl-[acp] methyl ester + Malonyl-[acyl-carrier protein] <=> 3-Ketopimeloyl-[acp] methyl ester + CO2 + Acyl-carrier protein (R10119, EC 2.3.1.179, 2.3.1.41). Catalysed by 3-oxoacyl-[acyl-carrier-protein] synthase I: AXYL_02348; 3-oxoacyl-[acyl-carrier-protein] synthase II: fabF, AXYL_02345.
7. 3-Ketopimeloyl-[acp] methyl ester <=> 3-Hydroxypimeloyl-[acp] methyl ester. 3-Ketopimeloyl-[acp] methyl ester + NADPH + H+ <=> 3-Hydroxypimeloyl-[acp] methyl ester + NADP+ (R10120, EC 1.1.1.100). Catalysed by 3-oxoacyl-[acyl-carrier protein] reductase: fabG1, AXYL_00522, phbB1, AXYL_00804, AXYL_00847, fabG2, fabG3, fabG5, AXYL_02490, AXYL_02609, AXYL_02888, fabG6, fabG7, AXYL_03788, AXYL_03872, AXYL_04183, AXYL_04787, AXYL_04869, fabG8, fabG9, AXYL_05809, AXYL_05924, AXYL_05949, AXYL_06098.
8. 3-Hydroxypimeloyl-[acp] methyl ester <=> Enoylpimeloyl-[acp] methyl ester. 3-Hydroxypimeloyl-[acp] methyl ester <=> Enoylpimeloyl-[acp] methyl ester + H2O (R10121, EC 4.2.1.59). Catalysed by 3-hydroxyacyl-[acyl-carrier-protein] dehydratase: fabZ.
9. Enoylpimeloyl-[acp] methyl ester <=> Pimeloyl-[acyl-carrier protein] methyl ester. Enoylpimeloyl-[acp] methyl ester + NADPH + H+ <=> Pimeloyl-[acyl-carrier protein] methyl ester + NADP+ (R10122, EC 1.3.1.10). Catalysed by enoyl-[acyl-carrier protein] reductase I: AXYL_00692, AXYL_05113.
10. Pimeloyl-[acyl-carrier protein] methyl ester <=> Pimeloyl-[acyl-carrier protein]. Pimeloyl-[acyl-carrier protein] methyl ester + H2O <=> Pimeloyl-[acyl-carrier protein] + Methanol (R09725, EC 3.1.1.85). Catalysed by pimeloyl-[acyl-carrier protein] methyl ester esterase: AXYL_04368.

Reaction sequence 11
1. L-Leucine <=> 4-Methyl-2-oxopentanoate. L-Leucine + 2-Oxoglutarate <=> 4-Methyl-2-oxopentanoate + L-Glutamate (R01090, EC 2.6.1.42). Catalysed by branched-chain amino acid aminotransferase: ilvE, AXYL_01507.
2. 4-Methyl-2-oxopentanoate + Enzyme N6-(lipoyl)lysine => [Dihydrolipoyllysine-residue (2-methylpropanoyl)transferase] S-(3-methylbutanoyl)dihydrolipoyllysine. 4-Methyl-2-oxopentanoate + Thiamin diphosphate <=> 3-Methyl-1-hydroxybutyl-ThPP + CO2 (R07601, EC 1.2.4.4). Catalysed by 2-oxoisovalerate dehydrogenase E1 component subunit alpha: AXYL_02629; 2-oxoisovalerate dehydrogenase E1 component subunit beta: bkdA (AXYL_02630); 2-oxoisovalerate dehydrogenase E1 component: AXYL_01406, AXYL_05932. Then: 3-Methyl-1-hydroxybutyl-ThPP + Enzyme N6-(lipoyl)lysine <=> [Dihydrolipoyllysine-residue (2-methylpropanoyl)transferase] S-(3-methylbutanoyl)dihydrolipoyllysine + Thiamin diphosphate (R07602, EC 1.2.4.4). Catalysed by 2-oxoisovalerate dehydrogenase E1 component subunit alpha: AXYL_02629; 2-oxoisovalerate dehydrogenase E1 component subunit beta: bkdA; 2-oxoisovalerate dehydrogenase E1 component: AXYL_01406, AXYL_05932.
3. [Dihydrolipoyllysine-residue (2-methylpropanoyl)transferase] S-(3-methylbutanoyl)dihydrolipoyllysine <=> 3-Methylbutanoyl-CoA + Enzyme N6-(dihydrolipoyl)lysine. 3-Methylbutanoyl-CoA + Enzyme N6-(dihydrolipoyl)lysine <=> CoA + [Dihydrolipoyllysine-residue (2-methylpropanoyl)transferase] S-(3-methylbutanoyl)dihydrolipoyllysine (R04097, EC 2.3.1.168). Catalysed by 2-oxoisovalerate dehydrogenase E2 component (dihydrolipoyl transacylase): bkdB (AXYL_02631).
4. Enzyme N6-(dihydrolipoyl)lysine <=> Enzyme N6-(lipoyl)lysine. Reaction R07618 (lpdA1, lpdA2, lpdA3, AXYL_03404, lpdA4, lpdA5), as in step 6 of reaction sequence 3.
5. From the product of step 3: 3-Methylbutanoyl-CoA <=> 3-Methylcrotonyl-CoA. 3-Methylbutanoyl-CoA + FAD <=> 3-Methylcrotonyl-CoA + FADH2 (R04095, EC 1.3.8.4, 1.3.8.7). Catalysed by acyl-CoA dehydrogenase: AXYL_00587, AXYL_01702, AXYL_02149, acdC1, AXYL_03352, AXYL_03879, AXYL_04767, AXYL_04780, AXYL_04897, AXYL_05225, AXYL_05797, AXYL_05836; isovaleryl-CoA dehydrogenase: ivd (AXYL_00115).
6. 3-Methylcrotonyl-CoA <=> 3-Methylglutaconyl-CoA. ATP + 3-Methylcrotonyl-CoA + HCO3- <=> ADP + Orthophosphate + 3-Methylglutaconyl-CoA (R04138, EC 6.4.1.4). Catalysed by 3-methylcrotonyl-CoA carboxylase alpha subunit: AXYL_00111; 3-methylcrotonyl-CoA carboxylase beta subunit: AXYL_00112.
7. 3-Methylglutaconyl-CoA <=> (S)-3-Hydroxy-3-methylglutaryl-CoA. (S)-3-Hydroxy-3-methylglutaryl-CoA <=> 3-Methylglutaconyl-CoA + H2O (R02085, EC 4.2.1.18). Catalysed by methylglutaconyl-CoA hydratase: AXYL_02406.
8. (S)-3-Hydroxy-3-methylglutaryl-CoA <=> Acetoacetate. (S)-3-Hydroxy-3-methylglutaryl-CoA <=> Acetyl-CoA + Acetoacetate (R01360, EC 4.1.3.4). Catalysed by hydroxymethylglutaryl-CoA lyase: AXYL_01256, AXYL_02934, AXYL_04614, AXYL_05982, mvaB (AXYL_06115).

Reaction sequence 12
1. Oxaloacetate <=> Phosphoenolpyruvate. GTP + Oxaloacetate <=> GDP + Phosphoenolpyruvate + CO2 (R00431, EC 4.1.1.32). Catalysed by phosphoenolpyruvate carboxykinase (GTP): pckG (AXYL_02410). Alternatively: ITP + Oxaloacetate <=> IDP + Phosphoenolpyruvate + CO2 (R00726, EC 4.1.1.32). Catalysed by phosphoenolpyruvate carboxykinase (GTP): pckG.
2. Phosphoenolpyruvate <=> 2-Phospho-D-glycerate. 2-Phospho-D-glycerate <=> Phosphoenolpyruvate + H2O (R00658, EC 4.2.1.11). Catalysed by enolase 1/2/3: eno (AXYL_01611).
3. 2-Phospho-D-glycerate <=> 3-Phospho-D-glycerate (R01518, EC 5.4.2.11). Catalysed by 2,3-bisphosphoglycerate-dependent phosphoglycerate mutase: gpmA (AXYL_06070); 2,3-bisphosphoglycerate-dependent phosphoglycerate mutase: AXYL_04990.
4. 3-Phospho-D-glycerate <=> 3-Phospho-D-glyceroyl phosphate. ATP + 3-Phospho-D-glycerate <=> ADP + 3-Phospho-D-glyceroyl phosphate (R01512, EC 2.7.2.3). Catalysed by phosphoglycerate kinase: pgk (AXYL_05115).
5. 3-Phospho-D-glyceroyl phosphate <=> D-Glyceraldehyde 3-phosphate. D-Glyceraldehyde 3-phosphate + Orthophosphate + NAD+ <=> 3-Phospho-D-glyceroyl phosphate + NADH + H+ (R01061, EC 1.2.1.12). Catalysed by glyceraldehyde 3-phosphate dehydrogenase (phosphorylating): gap (AXYL_05116).
6. D-Glyceraldehyde 3-phosphate <=> Glycerone phosphate (R01015, EC 5.3.1.1). Catalysed by triosephosphate isomerase (TIM): tpiA (AXYL_01261).
7. Glycerone phosphate + D-Glyceraldehyde 3-phosphate <=> D-Fructose 1,6-bisphosphate. D-Fructose 1,6-bisphosphate <=> Glycerone phosphate + D-Glyceraldehyde 3-phosphate (R01068, EC 4.1.2.13). Catalysed by fructose-bisphosphate aldolase, class II: fba (AXYL_05066).
8. D-Fructose 1,6-bisphosphate <=> D-Fructose 6-phosphate. D-Fructose 1,6-bisphosphate + H2O <=> D-Fructose 6-phosphate + Orthophosphate (R00762, EC 3.1.3.11). Catalysed by fructose-1,6-bisphosphatase I: fbp (AXYL_01904).

Reaction sequence 13
1. Chorismate <=> 4-Hydroxybenzoate. 4-Hydroxybenzoate + Pyruvate <=> Chorismate (R01302, EC 4.1.3.40). Catalysed by chorismate lyase: AXYL_02700.
2. 4-Hydroxybenzoate + all-trans-Polyprenyl diphosphate <=> 4-Hydroxy-3-polyprenylbenzoate. all-trans-Polyprenyl diphosphate + 4-Hydroxybenzoate <=> 4-Hydroxy-3-polyprenylbenzoate + Diphosphate (R05000, EC 2.5.1.39). Catalysed by 4-hydroxybenzoate polyprenyltransferase: ubiA (AXYL_06333).
3. 4-Hydroxy-3-polyprenylbenzoate <=> 2-Polyprenylphenol. 2-Polyprenylphenol + CO2 <=> 4-Hydroxy-3-polyprenylbenzoate (R04985, EC 4.1.1.98). Catalysed by 4-hydroxy-3-polyprenylbenzoate decarboxylase: ubiD1 (AXYL_05125); flavin prenyltransferase: ubiD2 (AXYL_05957).
4. 2-Polyprenylphenol <=> 2-Polyprenyl-6-hydroxyphenol. 2-Polyprenylphenol + NADPH + H+ + Oxygen <=> 2-Polyprenyl-6-hydroxyphenol + NADP+ + H2O (R08768, EC 1.14.13.240). Catalysed by 2-polyprenylphenol 6-hydroxylase: AXYL_00345.
5. 2-Polyprenyl-6-hydroxyphenol <=> 2-Polyprenyl-6-methoxyphenol. 2-Polyprenyl-6-hydroxyphenol + S-Adenosyl-L-methionine <=> 2-Polyprenyl-6-methoxyphenol + S-Adenosyl-L-homocysteine (R08769, EC 2.1.1.222). Catalysed by 2-polyprenyl-6-hydroxyphenyl methylase / 3-demethylubiquinone-9 3-methyltransferase: ubiG (AXYL_01708).
6. 2-Polyprenyl-6-methoxyphenol <=> 2-Methoxy-6-all-trans-polyprenyl-1,4-benzoquinol. 2-Polyprenyl-6-methoxyphenol + Oxygen <=> 2-Methoxy-6-all-trans-polyprenyl-1,4-benzoquinol + H2O (R12658, EC 1.14.13.-). Catalysed by 2-octaprenyl-6-methoxyphenol hydroxylase: AXYL_00994.
7. 2-Methoxy-6-all-trans-polyprenyl-1,4-benzoquinol <=> 5-Methoxy-2-methyl-3-(all-trans-polyprenyl)benzene-1,4-diol. S-Adenosyl-L-methionine + 2-Methoxy-6-all-trans-polyprenyl-1,4-benzoquinol <=> S-Adenosyl-L-homocysteine + 5-Methoxy-2-methyl-3-(all-trans-polyprenyl)benzene-1,4-diol (R09737, EC 2.1.1.201). Catalysed by demethylmenaquinone methyltransferase / 2-methoxy-6-polyprenyl-1,4-benzoquinol methylase: ubiE (AXYL_00497).
8. 5-Methoxy-2-methyl-3-(all-trans-polyprenyl)benzene-1,4-diol <=> 3-Demethylubiquinol. 5-Methoxy-2-methyl-3-(all-trans-polyprenyl)benzene-1,4-diol + Reduced acceptor + Oxygen <=> 3-Demethylubiquinol + Acceptor + H2O (R12067, EC 1.14.99.60). Catalysed by 3-demethoxyubiquinol 3-hydroxylase: AXYL_05618.
9. 3-Demethylubiquinol <=> Ubiquinol. S-Adenosyl-L-methionine + 3-Demethylubiquinol <=> S-Adenosyl-L-homocysteine + Ubiquinol (R12657, EC 2.1.1.64). Catalysed by 2-polyprenyl-6-hydroxyphenyl methylase / 3-demethylubiquinone-9 3-methyltransferase: ubiG.

Reaction sequence 14
1. Oxaloacetate + Propanoyl-CoA <=> 2-Methylcitrate. 2-Methylcitrate + CoA <=> Propanoyl-CoA + Oxaloacetate + H2O (R00931, EC 2.3.3.5). Catalysed by 2-methylcitrate synthase: prpC.
2. 2-Methylcitrate <=> 2-Methyl-trans-aconitate. 2-Methylcitrate <=> 2-Methyl-trans-aconitate + H2O (R11263, EC 4.2.1.117). Catalysed by 2-methylcitrate dehydratase (2-methyl-trans-aconitate forming): acnD (AXYL_05733).
3. 2-Methyl-trans-aconitate <=> (Z)-But-2-ene-1,2,3-tricarboxylate (R11264, EC 5.3.3.-). Catalysed by 2-methylaconitate isomerase: prpF (AXYL_05734).
Alternative to steps 2-3: 2-Methylcitrate <=> (Z)-But-2-ene-1,2,3-tricarboxylate. 2-Methylcitrate <=> (Z)-But-2-ene-1,2,3-tricarboxylate + H2O (R04424, EC 4.2.1.79). Catalysed by 2-methylcitrate dehydratase: prpD (AXYL_01624).
4. (Z)-But-2-ene-1,2,3-tricarboxylate <=> (2S,3R)-3-Hydroxybutane-1,2,3-tricarboxylate. (2S,3R)-3-Hydroxybutane-1,2,3-tricarboxylate <=> (Z)-But-2-ene-1,2,3-tricarboxylate + H2O (R04425, EC 4.2.1.99). Catalysed by aconitate hydratase 2 / 2-methylisocitrate dehydratase: acnA1; aconitate hydratase A / 2-methylisocitrate dehydratase: acnA2, acnA3, acnA4.
5. (2S,3R)-3-Hydroxybutane-1,2,3-tricarboxylate <=> Succinate. (2S,3R)-3-Hydroxybutane-1,2,3-tricarboxylate <=> Pyruvate + Succinate (R00409, EC 4.1.3.30). Catalysed by isocitrate/methylisocitrate lyase: aceA (AXYL_04372); methylisocitrate lyase: prpB1 (AXYL_01626).
6. Succinate <=> Fumarate. Reaction R02164 (sdhA, AXYL_01632, sdhC, sdhD, AXYL_01146, AXYL_01143, AXYL_01144, AXYL_01145), as in step 8 of reaction sequence 3.
7. Fumarate <=> (S)-Malate. Reaction R01082 (fumA, AXYL_02643, fumC), as in step 9 of reaction sequence 3.
8. (S)-Malate <=> Oxaloacetate. Reaction R00342 (AXYL_01627), as in step 10 of reaction sequence 3.

Reaction sequence 15
1. ADP <=> dADP. dADP + Thioredoxin disulfide + H2O <=> Thioredoxin + ADP (R02017, EC 1.17.4.1). Catalysed by ribonucleoside-diphosphate reductase alpha chain: AXYL_00638; ribonucleoside-diphosphate reductase beta chain: nrdB (AXYL_00637).
2. dADP <=> dATP. ATP + dADP <=> ADP + dATP (R01137, EC 2.7.4.6). Catalysed by nucleoside-diphosphate kinase: ndk (AXYL_02170).
3. New starting compound: GDP <=> dGDP. dGDP + Thioredoxin disulfide + H2O <=> GDP + Thioredoxin (R02019, EC 1.17.4.1). Catalysed by ribonucleoside-diphosphate reductase alpha chain: AXYL_00638; ribonucleoside-diphosphate reductase beta chain: nrdB.
4. dGDP <=> dGTP. ATP + dGDP <=> ADP + dGTP (R01857, EC 2.7.4.6). Catalysed by nucleoside-diphosphate kinase: ndk.
5. New starting compound: CDP <=> dCDP. dCDP + Thioredoxin disulfide + H2O <=> Thioredoxin + CDP (R02024, EC 1.17.4.1). Catalysed by ribonucleoside-diphosphate reductase alpha chain: AXYL_00638; ribonucleoside-diphosphate reductase beta chain: nrdB.
6. dCDP <=> dCTP. ATP + dCDP <=> ADP + dCTP (R02326, EC 2.7.4.6). Catalysed by nucleoside-diphosphate kinase: ndk.
7. New starting compound: UDP <=> dUDP. dUDP + Thioredoxin disulfide + H2O <=> Thioredoxin + UDP (R02018, EC 1.17.4.1). Catalysed by ribonucleoside-diphosphate reductase alpha chain: AXYL_00638; ribonucleoside-diphosphate reductase beta chain: nrdB.
8. dUDP <=> dUTP. ATP + dUDP <=> ADP + dUTP (R02331, EC 2.7.4.6). Catalysed by nucleoside-diphosphate kinase: ndk.

Reaction sequence 16
1. L-Glutamyl-tRNA(Glu) <=> (S)-4-Amino-5-oxopentanoate. Reaction R04109 (hemA), as in step 2 of reaction sequence 7.
2. (S)-4-Amino-5-oxopentanoate <=> 5-Aminolevulinate. Reaction R02272 (hemL), as in step 3 of reaction sequence 7.
3. 5-Aminolevulinate <=> Porphobilinogen. Reaction R00036 (hemB), as in step 4 of reaction sequence 7.
4. Porphobilinogen <=> Hydroxymethylbilane. Reaction R00084 (hemC), as in step 5 of reaction sequence 7.
5. Hydroxymethylbilane <=> Uroporphyrinogen III. Reaction R03165 (hemD), as in step 6 of reaction sequence 7.
6. Uroporphyrinogen III <=> Precorrin 2. 2 S-Adenosyl-L-methionine + Uroporphyrinogen III <=> 2 S-Adenosyl-L-homocysteine + Precorrin 2 (R03194, EC 2.1.1.107). Catalysed by uroporphyrin-III C-methyltransferase / precorrin-2 dehydrogenase / sirohydrochlorin ferrochelatase: cobA (AXYL_05137); uroporphyrin-III C-methyltransferase: AXYL_01883.
7. Precorrin 2 <=> Sirohydrochlorin. Precorrin 2 + NAD+ <=> Sirohydrochlorin + NADH + H+ (R03947, EC 1.3.1.76). Catalysed by uroporphyrin-III C-methyltransferase / precorrin-2 dehydrogenase / sirohydrochlorin ferrochelatase: cobA.

The pathway described above: Metabolic pathways - Achromobacter xylosoxidans A8
KEGG pathway axy01100
